A KEGG organism pathway
Organism: Mesomycoplasma flocculare (Prokaryotes > Bacteria > Mycoplasmatota > Mesomycoplasma)
Projected from a reference pathway through KEGG orthologs, so not all of it need apply to this organism.

[Reactions]
  Glycine <=> L-Serine. 5,10-Methylenetetrahydrofolate + Glycine + H2O <=> Tetrahydrofolate + L-Serine (R00945, EC 2.1.2.1). Catalysed by glycine hydroxymethyltransferase: glyA (MYF_02095).
  Glycine <=> Ammonia. Glycine + Tetrahydrofolate + NAD+ <=> 5,10-Methylenetetrahydrofolate + Ammonia + CO2 + NADH + H+ (R01221, EC 1.4.1.27). Catalysed by dihydrolipoyl dehydrogenase: pdhD (MYF_00890).
  Riboflavin <=> FMN. ATP + Riboflavin <=> ADP + FMN (R00549, EC 2.7.1.26). Catalysed by riboflavin kinase / FMN adenylyltransferase: MYF_01990.
  FMN <=> FAD. ATP + FMN <=> Diphosphate + FAD (R00161, EC 2.7.7.2). Catalysed by riboflavin kinase / FMN adenylyltransferase: MYF_01990.
  D-Fructose 6-phosphate <=> D-Mannose 6-phosphate. D-Mannose 6-phosphate <=> D-Fructose 6-phosphate (R00772, EC 5.3.1.8). Catalysed by mannose-6-phosphate isomerase: manA (MYF_00965).
  L-Methionine <=> S-Adenosyl-L-methionine. Orthophosphate + Diphosphate + S-Adenosyl-L-methionine <=> ATP + L-Methionine + H2O (R00177, EC 2.5.1.6). Catalysed by S-adenosylmethionine synthetase: metK (MYF_01285).
  Pyruvate <=> Phosphoenolpyruvate. ATP + Pyruvate <=> ADP + Phosphoenolpyruvate (R00200, EC 2.7.1.40). Catalysed by pyruvate kinase: pyk (MYF_02150).
  Pyruvate <=> Acetyl-CoA. Pyruvate + CoA + NAD+ <=> Acetyl-CoA + CO2 + NADH + H+ (R00209, EC 1.2.1.104). Catalysed by pyruvate dehydrogenase E1 component subunit alpha: pdhA (MYF_00635); pyruvate dehydrogenase E1 component subunit beta: pdhB (MYF_00640); dihydrolipoyl dehydrogenase: pdhD; pyruvate dehydrogenase E2 component (dihydrolipoyllysine-residue acetyltransferase): pdhC (MYF_00895).
  2-Oxoglutarate <=> Succinyl-CoA. 2-Oxoglutarate + CoA + NAD+ <=> Succinyl-CoA + CO2 + NADH + H+ (R08549, EC 1.2.1.105). Catalysed by dihydrolipoyl dehydrogenase: pdhD.
  3-Phospho-D-glycerate <=> 3-Phospho-D-glyceroyl phosphate. ATP + 3-Phospho-D-glycerate <=> ADP + 3-Phospho-D-glyceroyl phosphate (R01512, EC 2.7.2.3). Catalysed by phosphoglycerate kinase: pgk (MYF_00975).
  2-Phospho-D-glycerate <=> Phosphoenolpyruvate. 2-Phospho-D-glycerate <=> Phosphoenolpyruvate + H2O (R00658, EC 4.2.1.11). Catalysed by enolase 1/2/3: eno (MYF_01825).
  2-Phospho-D-glycerate <=> 3-Phospho-D-glycerate (R01518, EC 5.4.2.12). Catalysed by 2,3-bisphosphoglycerate-independent phosphoglycerate mutase: gpmI (MYF_02875).
  ATP + Glycerol <=> ADP + sn-Glycerol 3-phosphate (R00847, EC 2.7.1.30). Catalysed by glycerol kinase: glpK (MYF_01400).
  Phosphatidate <=> CDP-diacylglycerol. CTP + Phosphatidate <=> Diphosphate + CDP-diacylglycerol (R01799, EC 2.7.7.41). Catalysed by phosphatidate cytidylyltransferase: cdsA (MYF_00755).
  Phosphatidate <=> 1-Acyl-sn-glycerol 3-phosphate. Phosphatidate + CoA <=> 1-Acyl-sn-glycerol 3-phosphate + Acyl-CoA (R02241, EC 2.3.1.51). Catalysed by 1-acyl-sn-glycerol-3-phosphate acyltransferase: plsC (MYF_03025).
  D-Ribulose 5-phosphate <=> D-Xylulose 5-phosphate (R01529, EC 5.1.3.1). Catalysed by ribulose-phosphate 3-epimerase: rpe (MYF_02285), rpe-2 (MYF_02685).
  D-Fructose 6-phosphate <=> D-Fructose 1,6-bisphosphate. ATP + D-Fructose 6-phosphate <=> ADP + D-Fructose 1,6-bisphosphate (R00756, EC 2.7.1.11). Catalysed by 6-phosphofructokinase 1: pfkA (MYF_00595).
  D-Fructose 1,6-bisphosphate <=> Glycerone phosphate + D-Glyceraldehyde 3-phosphate (R01068, EC 4.1.2.13). Catalysed by fructose-bisphosphate aldolase, class II: fba (MYF_00070), MYF_02760.
  D-Glyceraldehyde 3-phosphate <=> Glycerone phosphate (R01015, EC 5.3.1.1). Catalysed by triosephosphate isomerase (TIM): tpiA (MYF_00550).
  D-Glyceraldehyde 3-phosphate <=> 3-Phospho-D-glyceroyl phosphate. D-Glyceraldehyde 3-phosphate + Orthophosphate + NAD+ <=> 3-Phospho-D-glyceroyl phosphate + NADH + H+ (R01061, EC 1.2.1.12). Catalysed by glyceraldehyde 3-phosphate dehydrogenase (phosphorylating): gap (MYF_00140).
  D-Glyceraldehyde 3-phosphate + D-Fructose 6-phosphate <=> D-Erythrose 4-phosphate + D-Xylulose 5-phosphate. D-Fructose 6-phosphate + D-Glyceraldehyde 3-phosphate <=> D-Erythrose 4-phosphate + D-Xylulose 5-phosphate (R01067, EC 2.2.1.1). Catalysed by transketolase: tkt (MYF_01770).
  D-Glyceraldehyde 3-phosphate + Sedoheptulose 7-phosphate <=> D-Xylulose 5-phosphate + D-Ribose 5-phosphate. Sedoheptulose 7-phosphate + D-Glyceraldehyde 3-phosphate <=> D-Ribose 5-phosphate + D-Xylulose 5-phosphate (R01641, EC 2.2.1.1). Catalysed by transketolase: tkt.
  D-Ribose 5-phosphate <=> 5-Phospho-alpha-D-ribose 1-diphosphate. ATP + D-Ribose 5-phosphate <=> AMP + 5-Phospho-alpha-D-ribose 1-diphosphate (R01049, EC 2.7.6.1). Catalysed by ribose-phosphate pyrophosphokinase: prsA (MYF_03145).
  D-Ribose 5-phosphate <=> D-Ribulose 5-phosphate (R01056, EC 5.3.1.6). Catalysed by ribose 5-phosphate isomerase B: rpiB (MYF_02780).
  2-Oxoadipate <=> Glutaryl-CoA. 2-Oxoadipate + CoA + NAD+ <=> Glutaryl-CoA + CO2 + NADH + H+ (R01933, EC 1.2.1.-). Catalysed by dihydrolipoyl dehydrogenase: pdhD.
  alpha-D-Glucose 6-phosphate <=> beta-D-Glucose 6-phosphate (R02739, EC 5.3.1.9). Catalysed by glucose-6-phosphate isomerase: pgi (MYF_00765).
  alpha-D-Glucose 6-phosphate <=> beta-D-Fructose 6-phosphate (R02740, EC 5.3.1.9). Catalysed by glucose-6-phosphate isomerase: pgi.
  alpha-D-Glucose 6-phosphate <=> D-Fructose 6-phosphate (R13199, EC 5.3.1.9). Catalysed by glucose-6-phosphate isomerase: pgi.
  D-Glucose 6-phosphate <=> D-Glucose. ATP + D-Glucose <=> ADP + D-Glucose 6-phosphate (R00299, EC 2.7.1.2). Catalysed by glucokinase: MYF_00850.
  D-Glucose 6-phosphate <=> D-Fructose 6-phosphate (R00771, EC 5.3.1.9). Catalysed by glucose-6-phosphate isomerase: pgi.
  Starch <=> D-Glucose 1-phosphate. Starch + Orthophosphate <=> Amylose + D-Glucose 1-phosphate (R02111, EC 2.4.1.1). Catalysed by pullulanase: pulA (MYF_02835).
  Aminofructose 6-phosphate <=> Iminoerythrose 4-phosphate. Aminofructose 6-phosphate + D-Ribose 5-phosphate <=> Iminoerythrose 4-phosphate + Sedoheptulose 7-phosphate (R06590, EC 2.2.1.1). Catalysed by transketolase: tkt.
  AMP <=> ADP. ATP + AMP <=> 2 ADP (R00127, EC 2.7.4.3). Catalysed by adenylate kinase: adk (MYF_02410).
  Xanthosine 5'-phosphate <=> Xanthine. Xanthosine 5'-phosphate + Diphosphate <=> Xanthine + 5-Phospho-alpha-D-ribose 1-diphosphate (R02142, EC 2.4.2.8). Catalysed by hypoxanthine phosphoribosyltransferase: hpt (MYF_01885).
  Xanthosine <=> Xanthine. Xanthosine + Orthophosphate <=> Xanthine + alpha-D-Ribose 1-phosphate (R02297, EC 2.4.2.1). Catalysed by purine-nucleoside phosphorylase: deoD (MYF_00405).
  (S)-Lactate <=> Pyruvate. (S)-Lactate + NAD+ <=> Pyruvate + NADH + H+ (R00703, EC 1.1.1.27). Catalysed by L-lactate dehydrogenase: ldh (MYF_01145), MYF_02205.
  beta-D-Glucose <=> beta-D-Glucose 6-phosphate. ATP + beta-D-Glucose <=> ADP + beta-D-Glucose 6-phosphate (R01600, EC 2.7.1.2). Catalysed by glucokinase: MYF_00850.
  alpha-D-Glucose <=> alpha-D-Glucose 6-phosphate. ATP + alpha-D-Glucose <=> ADP + alpha-D-Glucose 6-phosphate (R01786, EC 2.7.1.2). Catalysed by glucokinase: MYF_00850.
  Enzyme N6-(dihydrolipoyl)lysine + NAD+ <=> Enzyme N6-(lipoyl)lysine + NADH + H+ (R07618, EC 1.8.1.4). Catalysed by dihydrolipoyl dehydrogenase: pdhD.

This pathway is Biosynthesis of secondary metabolites - Mesomycoplasma flocculare.
KEGG pathway mfq01110
Class: Pathway map
